Pathway: Phenylalanine metabolism - Actinobacillus pleuropneumoniae AP76 (serotype 7)
KEGG pathway apa00360
Organism: Actinobacillus pleuropneumoniae AP76 (serotype 7) (Prokaryotes > Bacteria > other Gammaproteobacteria > Actinobacillus)
Projected from a reference pathway through KEGG orthologs, so not all of it need apply to this organism.
Class: Metabolism > Amino acid metabolism

## Reactions
Phenylpyruvate <=> L-Phenylalanine. L-Phenylalanine + 2-Oxoglutarate <=> Phenylpyruvate + L-Glutamate (R00694, EC 2.6.1.1, 2.6.1.9). Catalysed by aspartate aminotransferase: aspC (APP7_0702); histidinol-phosphate aminotransferase: hisC (APP7_0742), hisC (APP7_2108).
